Arginine and proline metabolism in Clostridium ramosum VPI 0427 DSM 1402
Subsystem of AGORA2 Clostridium ramosum VPI 0427 DSM 1402, a genome-scale metabolic model of Clostridium ramosum VPI 0427 DSM 1402, version 2.01. It holds 14 reactions and 23 genes.

1. N-acetylornithine carbamoyltransferase, EC 2.1.3.9
   N(2)-acetyl-L-ornithine + Carbamoyl phosphate -> N-Acetyl-L-citrulline + hydrogenphosphate  (cytosol)
   Genes: 445974.6.peg.924

2. acetylornithine transaminase, EC 2.6.1.11
   N(2)-acetyl-L-ornithine + 2-Oxoglutarate <-> 2-acetamido-5-oxopentanoate + L-glutamate  (cytosol)
   Genes: 445974.6.941_7.peg

3. glutamate 5-kinase, EC 2.7.2.11
   ATP + L-glutamate -> ADP + L-Glutamate 5-phosphate  (cytosol)
   Genes: 445974.6.1866.peg

4. Glutamate-5-semialdehyde dehydrogenase, reversible, EC 1.2.1.41
   L-Glutamate 5-phosphate + proton + Nicotinamide adenine dinucleotide phosphate - reduced <-> L-Glutamate 5-semialdehyde + Nicotinamide adenine dinucleotide phosphate + hydrogenphosphate  (cytosol)
   Genes: 445974.6.1867.peg

5. ornithine transacetylase, EC 2.3.1.35
   N(2)-acetyl-L-ornithine + L-glutamate <-> N-acetyl-L-glutamate(2-) + Ornithine  (cytosol)
   Genes: 445974.6.peg.706 or 445974.6.peg.942

6. acetylglutamate kinase, EC 2.7.2.8
   N-acetyl-L-glutamate(2-) + ATP -> N-acetyl-L-gamma-glutamyl phosphate(3-) + ADP  (cytosol)
   Genes: 445974.6.1283_2.peg or 445974.6.942_19_1.peg

7. Adenosylmethionine Decarboxylase, EC 4.1.1.50
   S-Adenosyl-L-methionine + proton <-> S-Adenosylmethioninamine + Carbon dioxide  (cytosol)
   Genes: 445974.6.peg.521

8. arginine decarboxylase, EC 4.1.1.19
   L-arginine + proton -> agmatinium(2+) + Carbon dioxide  (cytosol)
   Genes: 445974.6.peg.520

9. agmatinase, EC 3.5.3.11
   agmatinium(2+) + Water -> Putrescine + Urea  (cytosol)
   Genes: 445974.6.peg.518

10. L-Erythro-4-Hydroxyglutamate:2-Oxoglutarate Aminotransferase, EC 2.6.1.1
   2-Oxoglutarate + erythro-4-hydroxy-L-glutamate(1-) -> 4-hydroxy-2-oxoglutarate(2-) + L-glutamate  (cytosol)
   Genes: 445974.6.peg.1548 or 445974.6.peg.1763 or 445974.6.peg.2284 or 445974.6.peg.2527 or 445974.6.peg.256 or 445974.6.peg.2690 or 445974.6.peg.289 or 445974.6.peg.50

11. 2-dehydro-3-deoxy-phosphogluconate aldolase, EC 4.1.2.14
   4-hydroxy-2-oxoglutarate(2-) <-> glyoxylate + Pyruvate  (cytosol)
   Genes: 445974.6.peg.2091 or 445974.6.peg.2620

12. methylthioadenosine nucleosidase, EC 3.2.2.16
   5-Methylthioadenosine + Water -> 5-Methylthio-D-ribose + Adenine  (cytosol)
   Genes: 445974.6.peg.2418

13. L-ProlineNADP+ 5-oxidoreductase, EC 1.5.1.2
   Nicotinamide adenine dinucleotide phosphate + L-proline <-> 1-Pyrroline-5-carboxylate + 2 proton + Nicotinamide adenine dinucleotide phosphate - reduced  (cytosol)
   Genes: 445974.6.peg.1213

14. L-ProlineNAD+ 5-Oxidoreductase, EC 1.5.1.2, 1.5.99.8
   Nicotinamide adenine dinucleotide + L-proline -> 1-Pyrroline-5-carboxylate + 2 proton + Nicotinamide adenine dinucleotide - reduced  (cytosol)
   Genes: 445974.6.peg.1213